# Biosynthesis of secondary metabolites - Listeria monocytogenes SLCC2540 (serotype 3b) (part 1 of 2)
KEGG pathway lmot01110
Organism: Listeria monocytogenes SLCC2540 (serotype 3b) (Prokaryotes > Bacteria > Bacilli > Listeria)
Derived from the reference map by orthology, which does not show that the pathway is active here.
Class: Pathway map

## Valine/isoleucine biosynthesis, pyruvate => valine / 2-oxobutanoate => isoleucine (module M00019, complete in this genome)
Step 1: Pyruvate <=> (S)-2-Acetolactate. (S)-2-Acetolactate + CO2 <=> 2 Pyruvate (R00226, EC 2.2.1.6). Catalysed by acetolactate synthase I/II/III large subunit: ilvB (LMOSLCC2540_2058), alsS (LMOSLCC2540_2080); acetolactate synthase I/III small subunit: ilvN (LMOSLCC2540_2059).
Step 2: (S)-2-Acetolactate <=> 3-Hydroxy-3-methyl-2-oxobutanoic acid (R05071, EC 1.1.1.86). Catalysed by ketol-acid reductoisomerase: ilvC (LMOSLCC2540_2060).
Step 3: 3-Hydroxy-3-methyl-2-oxobutanoic acid <=> (R)-2,3-Dihydroxy-3-methylbutanoate. (R)-2,3-Dihydroxy-3-methylbutanoate + NADP+ <=> 3-Hydroxy-3-methyl-2-oxobutanoic acid + NADPH + H+ (R04440, EC 1.1.1.86). Catalysed by ketol-acid reductoisomerase: ilvC.
* Alternative to steps 2-3: (S)-2-Acetolactate => (R)-2,3-Dihydroxy-3-methylbutanoate. (R)-2,3-Dihydroxy-3-methylbutanoate + NADP+ <=> (S)-2-Acetolactate + NADPH + H+ (R04439, EC 1.1.1.86). Catalysed by ketol-acid reductoisomerase: ilvC.
Step 4: (R)-2,3-Dihydroxy-3-methylbutanoate <=> 3-Methyl-2-oxobutanoic acid. (R)-2,3-Dihydroxy-3-methylbutanoate <=> 3-Methyl-2-oxobutanoic acid + H2O (R04441, EC 4.2.1.9). Catalysed by dihydroxy-acid dehydratase: ilvD (LMOSLCC2540_2057).
Step 5: 3-Methyl-2-oxobutanoic acid <=> L-Valine. L-Valine + 2-Oxoglutarate <=> 3-Methyl-2-oxobutanoic acid + L-Glutamate (R01214, EC 2.6.1.42). Catalysed by branched-chain amino acid aminotransferase: ilvE (LMOSLCC2540_0978).
Step 6: New starting compound: 2-Oxobutanoate <=> (S)-2-Aceto-2-hydroxybutanoate. Pyruvate + 2-Oxobutanoate <=> (S)-2-Aceto-2-hydroxybutanoate + CO2 (R08648, EC 2.2.1.6). Catalysed by acetolactate synthase I/II/III large subunit: ilvB, alsS; acetolactate synthase I/III small subunit: ilvN.
Step 7: (S)-2-Aceto-2-hydroxybutanoate <=> (R)-3-Hydroxy-3-methyl-2-oxopentanoate (R05069, EC 1.1.1.86). Catalysed by ketol-acid reductoisomerase: ilvC.
Step 8: (R)-3-Hydroxy-3-methyl-2-oxopentanoate <=> (R)-2,3-Dihydroxy-3-methylpentanoate. (R)-2,3-Dihydroxy-3-methylpentanoate + NADP+ <=> (R)-3-Hydroxy-3-methyl-2-oxopentanoate + NADPH + H+ (R05068, EC 1.1.1.86). Catalysed by ketol-acid reductoisomerase: ilvC.
Step 9: (R)-2,3-Dihydroxy-3-methylpentanoate <=> (S)-3-Methyl-2-oxopentanoic acid. (R)-2,3-Dihydroxy-3-methylpentanoate <=> (S)-3-Methyl-2-oxopentanoic acid + H2O (R05070, EC 4.2.1.9). Catalysed by dihydroxy-acid dehydratase: ilvD.
Step 10: (S)-3-Methyl-2-oxopentanoic acid <=> L-Isoleucine. L-Isoleucine + 2-Oxoglutarate <=> (S)-3-Methyl-2-oxopentanoic acid + L-Glutamate (R02199, EC 2.6.1.42). Catalysed by branched-chain amino acid aminotransferase: ilvE.

## Histidine biosynthesis, PRPP => histidine (module M00026, complete in this genome)
Step 1: 5-Phospho-alpha-D-ribose 1-diphosphate <=> 1-(5-Phospho-D-ribosyl)-ATP. 1-(5-Phospho-D-ribosyl)-ATP + Diphosphate <=> ATP + 5-Phospho-alpha-D-ribose 1-diphosphate (R01071, EC 2.4.2.17). Catalysed by ATP phosphoribosyltransferase: hisG (LMOSLCC2540_0573); ATP phosphoribosyltransferase regulatory subunit: hisZ (LMOSLCC2540_0574).
Step 2: 1-(5-Phospho-D-ribosyl)-ATP <=> Phosphoribosyl-AMP. 1-(5-Phospho-D-ribosyl)-ATP + H2O <=> Phosphoribosyl-AMP + Diphosphate (R04035, EC 3.6.1.31). Catalysed by phosphoribosyl-ATP pyrophosphohydrolase: hisE (LMOSLCC2540_0566).
Step 3: Phosphoribosyl-AMP <=> 5-(5-Phospho-D-ribosylaminoformimino)-1-(5-phosphoribosyl)-imidazole-4-carboxamide. Phosphoribosyl-AMP + H2O <=> 5-(5-Phospho-D-ribosylaminoformimino)-1-(5-phosphoribosyl)-imidazole-4-carboxamide (R04037, EC 3.5.4.19). Catalysed by phosphoribosyl-AMP cyclohydrolase: hisI (LMOSLCC2540_0567).
Step 4: 5-(5-Phospho-D-ribosylaminoformimino)-1-(5-phosphoribosyl)-imidazole-4-carboxamide <=> N-(5'-Phospho-D-1'-ribulosylformimino)-5-amino-1-(5''-phospho-D-ribosyl)-4-imidazolecarboxamide (R04640, EC 5.3.1.16). Catalysed by phosphoribosylformimino-5-aminoimidazole carboxamide ribotide isomerase: hisA (LMOSLCC2540_0569).
Step 5: N-(5'-Phospho-D-1'-ribulosylformimino)-5-amino-1-(5''-phospho-D-ribosyl)-4-imidazolecarboxamide <=> D-erythro-1-(Imidazol-4-yl)glycerol 3-phosphate. N-(5'-Phospho-D-1'-ribulosylformimino)-5-amino-1-(5''-phospho-D-ribosyl)-4-imidazolecarboxamide + L-Glutamine <=> D-erythro-1-(Imidazol-4-yl)glycerol 3-phosphate + 1-(5'-Phosphoribosyl)-5-amino-4-imidazolecarboxamide + L-Glutamate (R04558, EC 4.3.2.10). Catalysed by imidazole glycerol-phosphate synthase subunit HisF: hisF (LMOSLCC2540_0568); imidazole glycerol-phosphate synthase subunit HisH: hisH (LMOSLCC2540_0570).
Step 6: D-erythro-1-(Imidazol-4-yl)glycerol 3-phosphate <=> 3-(Imidazol-4-yl)-2-oxopropyl phosphate. D-erythro-1-(Imidazol-4-yl)glycerol 3-phosphate <=> 3-(Imidazol-4-yl)-2-oxopropyl phosphate + H2O (R03457, EC 4.2.1.19). Catalysed by imidazoleglycerol-phosphate dehydratase: hisB (LMOSLCC2540_0571).
Step 7: 3-(Imidazol-4-yl)-2-oxopropyl phosphate <=> L-Histidinol phosphate. L-Histidinol phosphate + 2-Oxoglutarate <=> 3-(Imidazol-4-yl)-2-oxopropyl phosphate + L-Glutamate (R03243, EC 2.6.1.9). Catalysed by histidinol-phosphate aminotransferase: hisC (LMOSLCC2540_2006).
Step 8: L-Histidinol phosphate <=> L-Histidinol. L-Histidinol phosphate + H2O <=> L-Histidinol + Orthophosphate (R03013, EC 3.1.3.15). Catalysed by histidinol-phosphatase (PHP family): hisJ (LMOSLCC2540_0575).
Step 9: L-Histidinol <=> L-Histidinal. L-Histidinol + NAD+ <=> L-Histidinal + NADH + H+ (R03012, EC 1.1.1.23). Catalysed by histidinol dehydrogenase: hisD (LMOSLCC2540_0572).
Step 10: L-Histidinal <=> L-Histidine. L-Histidinal + H2O + NAD+ <=> L-Histidine + NADH + H+ (R01163, EC 1.1.1.23). Catalysed by histidinol dehydrogenase: hisD.

## Menaquinone biosynthesis, chorismate (+ polyprenyl-PP) => menaquinol (module M00116, complete in this genome)
Step 1: Chorismate <=> Isochorismate (R01717, EC 5.4.4.2). Catalysed by menaquinone-specific isochorismate synthase: menF (LMOSLCC2540_1759).
Step 2: Isochorismate <=> 2-Succinyl-5-enolpyruvyl-6-hydroxy-3-cyclohexene-1-carboxylate. Isochorismate + 2-Oxoglutarate <=> 2-Succinyl-5-enolpyruvyl-6-hydroxy-3-cyclohexene-1-carboxylate + CO2 (R08165, EC 2.2.1.9). Catalysed by 2-succinyl-5-enolpyruvyl-6-hydroxy-3-cyclohexene-1-carboxylate synthase: menD (LMOSLCC2540_1758).
Step 3: 2-Succinyl-5-enolpyruvyl-6-hydroxy-3-cyclohexene-1-carboxylate <=> (1R,6R)-6-Hydroxy-2-succinylcyclohexa-2,4-diene-1-carboxylate. 2-Succinyl-5-enolpyruvyl-6-hydroxy-3-cyclohexene-1-carboxylate <=> (1R,6R)-6-Hydroxy-2-succinylcyclohexa-2,4-diene-1-carboxylate + Pyruvate (R08166, EC 4.2.99.20). Catalysed by 2-succinyl-6-hydroxy-2,4-cyclohexadiene-1-carboxylate synthase: LMOSLCC2540_1757.
Step 4: (1R,6R)-6-Hydroxy-2-succinylcyclohexa-2,4-diene-1-carboxylate <=> 2-Succinylbenzoate. 2-Succinylbenzoate + H2O <=> (1R,6R)-6-Hydroxy-2-succinylcyclohexa-2,4-diene-1-carboxylate (R04031, EC 4.2.1.113). Catalysed by o-succinylbenzoate synthase: menC (LMOSLCC2540_2553).
Step 5: 2-Succinylbenzoate <=> 2-Succinylbenzoyl-CoA. ATP + 2-Succinylbenzoate + CoA <=> AMP + Diphosphate + 2-Succinylbenzoyl-CoA (R04030, EC 6.2.1.26). Catalysed by o-succinylbenzoate---CoA ligase: menE (LMOSLCC2540_1755).
Step 6: 2-Succinylbenzoyl-CoA <=> 1,4-Dihydroxy-2-naphthoyl-CoA. 2-Succinylbenzoyl-CoA <=> 1,4-Dihydroxy-2-naphthoyl-CoA + H2O (R07263, EC 4.1.3.36). Catalysed by naphthoate synthase: menB (LMOSLCC2540_1756).
Step 7: 1,4-Dihydroxy-2-naphthoyl-CoA <=> 1,4-Dihydroxy-2-naphthoate. 1,4-Dihydroxy-2-naphthoyl-CoA + H2O <=> 1,4-Dihydroxy-2-naphthoate + CoA (R07262, EC 3.1.2.28). Catalysed by 1,4-dihydroxy-2-naphthoyl-CoA hydrolase: LMOSLCC2540_2420.
Step 8: 1,4-Dihydroxy-2-naphthoate + all-trans-Polyprenyl diphosphate <=> Demethylmenaquinol. all-trans-Polyprenyl diphosphate + 1,4-Dihydroxy-2-naphthoate <=> Demethylmenaquinol + Diphosphate + CO2 (R10757, EC 2.5.1.74). Catalysed by 1,4-dihydroxy-2-naphthoate polyprenyltransferase: menA (LMOSLCC2540_1760).
Step 9: Demethylmenaquinol <=> Menaquinol. Demethylmenaquinol + S-Adenosyl-L-methionine <=> Menaquinol + S-Adenosyl-L-homocysteine (R09736, EC 2.1.1.163). Catalysed by demethylmenaquinone methyltransferase / 2-methoxy-6-polyprenyl-1,4-benzoquinol methylase: menH (LMOSLCC2540_2012).

## C5 isoprenoid biosynthesis, non-mevalonate pathway (module M00096, complete in this genome)
Step 1: D-Glyceraldehyde 3-phosphate + Pyruvate <=> 1-Deoxy-D-xylulose 5-phosphate. Pyruvate + D-Glyceraldehyde 3-phosphate <=> 1-Deoxy-D-xylulose 5-phosphate + CO2 (R05636, EC 2.2.1.7). Catalysed by 1-deoxy-D-xylulose-5-phosphate synthase: dxs (LMOSLCC2540_1415).
Step 2: 1-Deoxy-D-xylulose 5-phosphate <=> 2-C-Methyl-D-erythritol 4-phosphate. 2-C-Methyl-D-erythritol 4-phosphate + NADP+ <=> 1-Deoxy-D-xylulose 5-phosphate + NADPH + H+ (R05688, EC 1.1.1.267). Catalysed by 1-deoxy-D-xylulose-5-phosphate reductoisomerase: dxr (LMOSLCC2540_1367).
Step 3: 2-C-Methyl-D-erythritol 4-phosphate <=> 4-(Cytidine 5'-diphospho)-2-C-methyl-D-erythritol. 2-C-Methyl-D-erythritol 4-phosphate + CTP <=> 4-(Cytidine 5'-diphospho)-2-C-methyl-D-erythritol + Diphosphate (R05633, EC 2.7.7.60). Catalysed by 2-C-methyl-D-erythritol 4-phosphate cytidylyltransferase: ispD (LMOSLCC2540_0241).
Step 4: 4-(Cytidine 5'-diphospho)-2-C-methyl-D-erythritol <=> 2-Phospho-4-(cytidine 5'-diphospho)-2-C-methyl-D-erythritol. 4-(Cytidine 5'-diphospho)-2-C-methyl-D-erythritol + ATP <=> 2-Phospho-4-(cytidine 5'-diphospho)-2-C-methyl-D-erythritol + ADP (R05634, EC 2.7.1.148). Catalysed by 4-diphosphocytidyl-2-C-methyl-D-erythritol kinase: ispE (LMOSLCC2540_0193).
Step 5: 2-Phospho-4-(cytidine 5'-diphospho)-2-C-methyl-D-erythritol <=> 2-C-Methyl-D-erythritol 2,4-cyclodiphosphate. 2-Phospho-4-(cytidine 5'-diphospho)-2-C-methyl-D-erythritol <=> 2-C-Methyl-D-erythritol 2,4-cyclodiphosphate + CMP (R05637, EC 4.6.1.12). Catalysed by 2-C-methyl-D-erythritol 2,4-cyclodiphosphate synthase: ispF (LMOSLCC2540_0242).
Step 6: 2-C-Methyl-D-erythritol 2,4-cyclodiphosphate <=> 1-Hydroxy-2-methyl-2-butenyl 4-diphosphate. 2-C-Methyl-D-erythritol 2,4-cyclodiphosphate + 2 Reduced ferredoxin <=> 1-Hydroxy-2-methyl-2-butenyl 4-diphosphate + H2O + 2 Oxidized ferredoxin (R08689, EC 1.17.7.1). Catalysed by (E)-4-hydroxy-3-methylbut-2-enyl-diphosphate synthase: ispG (LMOSLCC2540_1520). Alternatively: 1-Hydroxy-2-methyl-2-butenyl 4-diphosphate + H2O + Oxidized flavodoxin <=> 2-C-Methyl-D-erythritol 2,4-cyclodiphosphate + Reduced flavodoxin (R10859, EC 1.17.7.3). Catalysed by (E)-4-hydroxy-3-methylbut-2-enyl-diphosphate synthase: ispG.
Step 7: 1-Hydroxy-2-methyl-2-butenyl 4-diphosphate <=> Isopentenyl diphosphate. 1-Hydroxy-2-methyl-2-butenyl 4-diphosphate + 2 Reduced ferredoxin + 2 H+ <=> Isopentenyl diphosphate + 2 Oxidized ferredoxin + H2O (R05884, EC 1.17.7.4). Catalysed by 4-hydroxy-3-methylbut-2-en-1-yl diphosphate reductase: ispH (LMOSLCC2540_1530).
Step 8: Isopentenyl diphosphate <=> Dimethylallyl diphosphate (R01123, EC 5.3.3.2). Catalysed by isopentenyl-diphosphate Delta-isomerase: fni (LMOSLCC2540_1434).

## Shikimate pathway, phosphoenolpyruvate + erythrose-4P => chorismate (module M00022, complete in this genome)
Step 1: Phosphoenolpyruvate + D-Erythrose 4-phosphate <=> 2-Dehydro-3-deoxy-D-arabino-heptonate 7-phosphate. Phosphoenolpyruvate + D-Erythrose 4-phosphate + H2O <=> 2-Dehydro-3-deoxy-D-arabino-heptonate 7-phosphate + Orthophosphate (R01826, EC 2.5.1.54). Catalysed by 3-deoxy-7-phosphoheptulonate synthase / chorismate mutase: LMOSLCC2540_1679.
Step 2: 2-Dehydro-3-deoxy-D-arabino-heptonate 7-phosphate <=> 3-Dehydroquinate. 2-Dehydro-3-deoxy-D-arabino-heptonate 7-phosphate <=> 3-Dehydroquinate + Orthophosphate (R03083, EC 4.2.3.4). Catalysed by 3-dehydroquinate synthase: aroB (LMOSLCC2540_2008).
Step 3: 3-Dehydroquinate <=> 3-Dehydroshikimate. 3-Dehydroquinate <=> 3-Dehydroshikimate + H2O (R03084, EC 4.2.1.10). Catalysed by 3-dehydroquinate dehydratase I: aroD (LMOSLCC2540_0497).
Step 4: 3-Dehydroshikimate <=> Shikimate. Shikimate + NADP+ <=> 3-Dehydroshikimate + NADPH + H+ (R02413, EC 1.1.1.25). Catalysed by shikimate dehydrogenase: aroE-2 (LMOSLCC2540_1569).
Step 5: Shikimate <=> Shikimate 3-phosphate. ATP + Shikimate <=> ADP + Shikimate 3-phosphate (R02412, EC 2.7.1.71). Catalysed by shikimate kinase: aroK (LMOSLCC2540_1829).
Step 6: Shikimate 3-phosphate <=> 5-O-(1-Carboxyvinyl)-3-phosphoshikimate. Phosphoenolpyruvate + Shikimate 3-phosphate <=> Orthophosphate + 5-O-(1-Carboxyvinyl)-3-phosphoshikimate (R03460, EC 2.5.1.19). Catalysed by 3-phosphoshikimate 1-carboxyvinyltransferase: aroA (LMOSLCC2540_2004).
Step 7: 5-O-(1-Carboxyvinyl)-3-phosphoshikimate <=> Chorismate. 5-O-(1-Carboxyvinyl)-3-phosphoshikimate <=> Chorismate + Orthophosphate (R01714, EC 4.2.3.5). Catalysed by chorismate synthase: aroC (LMOSLCC2540_2009).

## Tryptophan biosynthesis, chorismate => tryptophan (module M00023, complete in this genome)
Step 1: Chorismate <=> Anthranilate. Chorismate + Ammonia <=> Anthranilate + Pyruvate + H2O (R00985, EC 4.1.3.27). Catalysed by anthranilate synthase component I: trpE (LMOSLCC2540_1713); anthranilate synthase component II: trpG (LMOSLCC2540_1712). Alternatively: Chorismate + L-Glutamine <=> Anthranilate + Pyruvate + L-Glutamate (R00986, EC 4.1.3.27). Catalysed by anthranilate synthase component I: trpE; anthranilate synthase component II: trpG.
Step 2: Anthranilate <=> N-(5-Phospho-D-ribosyl)anthranilate. N-(5-Phospho-D-ribosyl)anthranilate + Diphosphate <=> Anthranilate + 5-Phospho-alpha-D-ribose 1-diphosphate (R01073, EC 2.4.2.18). Catalysed by anthranilate phosphoribosyltransferase: trpD (LMOSLCC2540_1711).
Step 3: N-(5-Phospho-D-ribosyl)anthranilate <=> 1-(2-Carboxyphenylamino)-1-deoxy-D-ribulose 5-phosphate (R03509, EC 5.3.1.24). Catalysed by phosphoribosylanthranilate isomerase: trpF (LMOSLCC2540_1709).
Step 4: 1-(2-Carboxyphenylamino)-1-deoxy-D-ribulose 5-phosphate <=> Indoleglycerol phosphate. 1-(2-Carboxyphenylamino)-1-deoxy-D-ribulose 5-phosphate <=> Indoleglycerol phosphate + CO2 + H2O (R03508, EC 4.1.1.48). Catalysed by indole-3-glycerol phosphate synthase: trpC (LMOSLCC2540_1710).
Step 5: Indoleglycerol phosphate <=> L-Tryptophan. L-Serine + Indoleglycerol phosphate <=> L-Tryptophan + D-Glyceraldehyde 3-phosphate + H2O (R02722, EC 4.2.1.20). Catalysed by tryptophan synthase alpha chain: trpA (LMOSLCC2540_1707); tryptophan synthase beta chain: trpB (LMOSLCC2540_1708).

## Threonine biosynthesis, aspartate => homoserine => threonine (module M00018, complete in this genome)
Step 1: L-Aspartate <=> 4-Phospho-L-aspartate. ATP + L-Aspartate <=> ADP + 4-Phospho-L-aspartate (R00480, EC 2.7.2.4). Catalysed by aspartate kinase: LMOSLCC2540_1215, dapG (LMOSLCC2540_1515), LMOSLCC2540_2409.
Step 2: 4-Phospho-L-aspartate <=> L-Aspartate 4-semialdehyde. L-Aspartate 4-semialdehyde + Orthophosphate + NADP+ <=> 4-Phospho-L-aspartate + NADPH + H+ (R02291, EC 1.2.1.11). Catalysed by aspartate-semialdehyde dehydrogenase: asd (LMOSLCC2540_1516).
Step 3: L-Aspartate 4-semialdehyde <=> L-Homoserine. L-Homoserine + NAD+ <=> L-Aspartate 4-semialdehyde + NADH + H+ (R01773, EC 1.1.1.3). Catalysed by homoserine dehydrogenase: hom (LMOSLCC2540_2580). Alternatively: L-Homoserine + NADP+ <=> L-Aspartate 4-semialdehyde + NADPH + H+ (R01775, EC 1.1.1.3). Catalysed by homoserine dehydrogenase: hom.
Step 4: L-Homoserine <=> O-Phospho-L-homoserine. ATP + L-Homoserine <=> ADP + O-Phospho-L-homoserine (R01771, EC 2.7.1.39). Catalysed by homoserine kinase: thrB (LMOSLCC2540_2578).
Step 5: O-Phospho-L-homoserine <=> L-Threonine. O-Phospho-L-homoserine + H2O <=> L-Threonine + Orthophosphate (R01466, EC 4.2.3.1). Catalysed by threonine synthase: thrC (LMOSLCC2540_2579).

## Pantothenate biosynthesis, valine/L-aspartate => pantothenate (module M00119, complete in this genome)
Step 1: L-Valine <=> 3-Methyl-2-oxobutanoic acid. Reaction R01214 (ilvE), as in step 5 of module M00019.
Step 2: 3-Methyl-2-oxobutanoic acid <=> 2-Dehydropantoate. 5,10-Methylenetetrahydrofolate + 3-Methyl-2-oxobutanoic acid + H2O <=> Tetrahydrofolate + 2-Dehydropantoate (R01226, EC 2.1.2.11). Catalysed by 3-methyl-2-oxobutanoate hydroxymethyltransferase: panB (LMOSLCC2540_1983).
Step 3: 2-Dehydropantoate <=> (R)-Pantoate. (R)-Pantoate + NADP+ <=> 2-Dehydropantoate + NADPH + H+ (R02472, EC 1.1.1.169). Catalysed by 2-dehydropantoate 2-reductase: panE (LMOSLCC2540_2138).
Step 4: New starting compound: L-Aspartate <=> beta-Alanine. L-Aspartate <=> beta-Alanine + CO2 (R00489, EC 4.1.1.11, 4.1.1.15). Catalysed by aspartate 1-decarboxylase: panD (LMOSLCC2540_1981); glutamate decarboxylase: gadG (LMOSLCC2540_2398), gadB (LMOSLCC2540_2466).
Step 5: (R)-Pantoate + beta-Alanine <=> Pantothenate. ATP + (R)-Pantoate + beta-Alanine <=> AMP + Diphosphate + Pantothenate (R02473, EC 6.3.2.1). Catalysed by pantoate--beta-alanine ligase: panC (LMOSLCC2540_1982).

## Leucine biosynthesis, 2-oxoisovalerate => 2-oxoisocaproate (module M00432, complete in this genome)
Step 1: 3-Methyl-2-oxobutanoic acid + Acetyl-CoA <=> alpha-Isopropylmalate. alpha-Isopropylmalate + CoA <=> Acetyl-CoA + 3-Methyl-2-oxobutanoic acid + H2O (R01213, EC 2.3.3.13). Catalysed by 2-isopropylmalate synthase: leuA (LMOSLCC2540_2061).
Step 2: alpha-Isopropylmalate <=> (2R,3S)-3-Isopropylmalate. alpha-Isopropylmalate <=> 2-Isopropylmaleate + H2O (R03968, EC 4.2.1.33). Catalysed by 3-isopropylmalate/(R)-2-methylmalate dehydratase large subunit: leuC (LMOSLCC2540_2063); 3-isopropylmalate/(R)-2-methylmalate dehydratase small subunit: leuD (LMOSLCC2540_2064). Then: (2R,3S)-3-Isopropylmalate <=> 2-Isopropylmaleate + H2O (R04001, EC 4.2.1.33). Catalysed by 3-isopropylmalate/(R)-2-methylmalate dehydratase large subunit: leuC; 3-isopropylmalate/(R)-2-methylmalate dehydratase small subunit: leuD.
Step 3: (2R,3S)-3-Isopropylmalate => 4-Methyl-2-oxopentanoate. (2R,3S)-3-Isopropylmalate + NAD+ <=> (2S)-2-Isopropyl-3-oxosuccinate + NADH + H+ (R04426, EC 1.1.1.85). Catalysed by 3-isopropylmalate dehydrogenase: leuB (LMOSLCC2540_2062). Then: 4-Methyl-2-oxopentanoate + CO2 <=> (2S)-2-Isopropyl-3-oxosuccinate (R01652). Non-enzymatic.

## dTDP-L-Rha biosynthesis, Glc-1P => dTDP-L-Rha (module M00793, complete in this genome)
Step 1: D-Glucose 1-phosphate <=> dTDP-glucose. dTTP + D-Glucose 1-phosphate <=> Diphosphate + dTDP-glucose (R02328, EC 2.7.7.24). Catalysed by glucose-1-phosphate thymidylyltransferase: rfbA (LMOSLCC2540_1078).
Step 2: dTDP-glucose <=> dTDP-4-oxo-6-deoxy-D-glucose. dTDP-glucose <=> dTDP-4-oxo-6-deoxy-D-glucose + H2O (R06513, EC 4.2.1.46). Catalysed by dTDP-glucose 4,6-dehydratase: rfbB (LMOSLCC2540_1080).
Step 3: dTDP-4-oxo-6-deoxy-D-glucose <=> dTDP-4-dehydro-beta-L-rhamnose (R06514, EC 5.1.3.13). Catalysed by dTDP-4-dehydrorhamnose 3,5-epimerase: rfbC (LMOSLCC2540_1079).
Step 4: dTDP-4-dehydro-beta-L-rhamnose <=> dTDP-L-rhamnose. dTDP-L-rhamnose + NADP+ <=> dTDP-4-dehydro-beta-L-rhamnose + NADPH + H+ (R02777, EC 1.1.1.133). Catalysed by dTDP-4-dehydrorhamnose reductase: rfbD (LMOSLCC2540_1081).

## C10-C20 isoprenoid biosynthesis, bacteria (module M00364, complete in this genome)
Step 1: Dimethylallyl diphosphate + Isopentenyl diphosphate <=> Geranyl diphosphate. Dimethylallyl diphosphate + Isopentenyl diphosphate <=> Diphosphate + Geranyl diphosphate (R01658, EC 2.5.1.1). Catalysed by geranylgeranyl diphosphate synthase, type II: LMOSLCC2540_1413.
Step 2: Geranyl diphosphate + Isopentenyl diphosphate <=> trans,trans-Farnesyl diphosphate. Geranyl diphosphate + Isopentenyl diphosphate <=> Diphosphate + trans,trans-Farnesyl diphosphate (R02003, EC 2.5.1.10). Catalysed by geranylgeranyl diphosphate synthase, type II: LMOSLCC2540_1413.
Step 3: trans,trans-Farnesyl diphosphate + Isopentenyl diphosphate <=> Geranylgeranyl diphosphate. trans,trans-Farnesyl diphosphate + Isopentenyl diphosphate <=> Diphosphate + Geranylgeranyl diphosphate (R02061, EC 2.5.1.29). Catalysed by geranylgeranyl diphosphate synthase, type II: LMOSLCC2540_1413.

## Cysteine biosynthesis, serine => cysteine (module M00021, complete in this genome)
Step 1: L-Serine <=> O-Acetyl-L-serine. L-Serine + Acetyl-CoA <=> O-Acetyl-L-serine + CoA (R00586, EC 2.3.1.30). Catalysed by serine O-acetyltransferase: cysE (LMOSLCC2540_0244).
Step 2: O-Acetyl-L-serine + Hydrogen sulfide <=> L-Cysteine. O-Acetyl-L-serine + Hydrogen sulfide <=> L-Cysteine + Acetate (R00897, EC 2.5.1.47). Catalysed by cysteine synthase: cysK (LMOSLCC2540_0226).

## Heme biosynthesis, plants and bacteria, glutamate => heme (module M00121, partly present)
Step 1: L-Glutamate <=> L-Glutamyl-tRNA(Glu). Reaction R05578. No gene is listed for this step.
Step 2: L-Glutamyl-tRNA(Glu) <=> (S)-4-Amino-5-oxopentanoate. L-Glutamyl-tRNA(Glu) + NADPH + H+ <=> (S)-4-Amino-5-oxopentanoate + tRNA(Glu) + NADP+ (R04109, EC 1.2.1.70). Catalysed by glutamyl-tRNA reductase: hemA (LMOSLCC2540_1637).
Step 3: (S)-4-Amino-5-oxopentanoate <=> 5-Aminolevulinate. 5-Aminolevulinate <=> (S)-4-Amino-5-oxopentanoate (R02272, EC 5.4.3.8). Catalysed by glutamate-1-semialdehyde 2,1-aminomutase: hemL (LMOSLCC2540_1633), gsaB (LMOSLCC2540_1768).
Step 4: 5-Aminolevulinate <=> Porphobilinogen. 2 5-Aminolevulinate <=> Porphobilinogen + 2 H2O (R00036, EC 4.2.1.24). Catalysed by porphobilinogen synthase: hemB (LMOSLCC2540_1634).
Step 5: Porphobilinogen <=> Hydroxymethylbilane. 4 Porphobilinogen + H2O <=> Hydroxymethylbilane + 4 Ammonia (R00084, EC 2.5.1.61). Catalysed by hydroxymethylbilane synthase: hemC (LMOSLCC2540_1636).
Step 6: Hydroxymethylbilane <=> Uroporphyrinogen III. Hydroxymethylbilane <=> Uroporphyrinogen III + H2O (R03165, EC 4.2.1.75). Catalysed by uroporphyrinogen-III synthase: hemD (LMOSLCC2540_1635); uroporphyrinogen III methyltransferase / synthase: cobA (LMOSLCC2540_1180).
Step 7: Uroporphyrinogen III <=> Coproporphyrinogen III. Uroporphyrinogen III <=> Coproporphyrinogen III + 4 CO2 (R03197, EC 4.1.1.37). Catalysed by uroporphyrinogen decarboxylase: hemE (LMOSLCC2540_2311).
Step 8: Coproporphyrinogen III <=> Protoporphyrinogen IX. Coproporphyrinogen III + 2 S-Adenosyl-L-methionine <=> Protoporphyrinogen IX + 2 CO2 + 2 L-Methionine + 2 5'-Deoxyadenosine (R06895, EC 1.3.98.3). Catalysed by oxygen-independent coproporphyrinogen III oxidase: hemN (LMOSLCC2540_1555).
Step 9: Protoporphyrinogen IX <=> Protoporphyrin. Protoporphyrinogen IX + 3 Oxygen <=> Protoporphyrin + 3 Hydrogen peroxide (R03222, EC 1.3.3.4). Catalysed by protoporphyrinogen/coproporphyrinogen III oxidase: hemG (LMOSLCC2540_0882).
Step 10: Protoporphyrin <=> Heme. Protoporphyrin + Fe2+ <=> Heme + 2 H+ (R00310, EC 4.98.1.1). Catalysed by protoporphyrin/coproporphyrin ferrochelatase: hemH (LMOSLCC2540_2310).

## Lysine biosynthesis, DAP aminotransferase pathway, aspartate => lysine (module M00527, partly present)
Step 1: L-Aspartate <=> 4-Phospho-L-aspartate. Reaction R00480 (LMOSLCC2540_1215, dapG, LMOSLCC2540_2409), as in step 1 of module M00018.
Step 2: 4-Phospho-L-aspartate <=> L-Aspartate 4-semialdehyde. Reaction R02291 (asd), as in step 2 of module M00018.
Step 3: L-Aspartate 4-semialdehyde <=> (2S,4S)-4-Hydroxy-2,3,4,5-tetrahydrodipicolinate. L-Aspartate 4-semialdehyde + Pyruvate <=> (2S,4S)-4-Hydroxy-2,3,4,5-tetrahydrodipicolinate + H2O (R10147, EC 4.3.3.7). Catalysed by 4-hydroxy-tetrahydrodipicolinate synthase: dapA (LMOSLCC2540_1514).
Step 4: (2S,4S)-4-Hydroxy-2,3,4,5-tetrahydrodipicolinate <=> 2,3,4,5-Tetrahydrodipicolinate. 2,3,4,5-Tetrahydrodipicolinate + NAD+ + H2O <=> (2S,4S)-4-Hydroxy-2,3,4,5-tetrahydrodipicolinate + NADH + H+ (R04198, EC 1.17.1.8). Catalysed by 4-hydroxy-tetrahydrodipicolinate reductase: dapB (LMOSLCC2540_1988). Alternatively: 2,3,4,5-Tetrahydrodipicolinate + NADP+ + H2O <=> (2S,4S)-4-Hydroxy-2,3,4,5-tetrahydrodipicolinate + NADPH + H+ (R04199, EC 1.17.1.8). Catalysed by 4-hydroxy-tetrahydrodipicolinate reductase: dapB.
Step 5: 2,3,4,5-Tetrahydrodipicolinate <=> LL-2,6-Diaminoheptanedioate. Reaction R07613. No gene is listed for this step.
Step 6: LL-2,6-Diaminoheptanedioate <=> meso-2,6-Diaminoheptanedioate (R02735, EC 5.1.1.7). Catalysed by diaminopimelate epimerase: dapF (LMOSLCC2540_2092).
Step 7: meso-2,6-Diaminoheptanedioate <=> L-Lysine. meso-2,6-Diaminoheptanedioate <=> L-Lysine + CO2 (R00451, EC 4.1.1.20). Catalysed by diaminopimelate decarboxylase: lysA (LMOSLCC2540_2033).

## Siroheme biosynthesis, glutamyl-tRNA => siroheme (module M00846, partly present)
Step 1: L-Glutamyl-tRNA(Glu) <=> (S)-4-Amino-5-oxopentanoate. Reaction R04109 (hemA), as in step 2 of module M00121.
Step 2: (S)-4-Amino-5-oxopentanoate <=> 5-Aminolevulinate. Reaction R02272 (hemL, gsaB), as in step 3 of module M00121.
Step 3: 5-Aminolevulinate <=> Porphobilinogen. Reaction R00036 (hemB), as in step 4 of module M00121.
Step 4: Porphobilinogen <=> Hydroxymethylbilane. Reaction R00084 (hemC), as in step 5 of module M00121.
Step 5: Hydroxymethylbilane <=> Uroporphyrinogen III. Reaction R03165 (hemD, cobA), as in step 6 of module M00121.
Step 6: Uroporphyrinogen III <=> Precorrin 2. 2 S-Adenosyl-L-methionine + Uroporphyrinogen III <=> 2 S-Adenosyl-L-homocysteine + Precorrin 2 (R03194, EC 2.1.1.107). Catalysed by uroporphyrinogen III methyltransferase / synthase: cobA.
Step 7: Precorrin 2 <=> Sirohydrochlorin. Precorrin 2 + NAD+ <=> Sirohydrochlorin + NADH + H+ (R03947, EC 1.3.1.76). Catalysed by precorrin-2 dehydrogenase: LMOSLCC2540_1119.
Step 8: Sirohydrochlorin <=> Siroheme. Reaction R02864. No gene is listed for this step.

## C5 isoprenoid biosynthesis, mevalonate pathway (module M00095, partly present)
Step 1: Acetyl-CoA <=> Acetoacetyl-CoA. 2 Acetyl-CoA <=> CoA + Acetoacetyl-CoA (R00238, EC 2.3.1.9). Catalysed by acetyl-CoA C-acetyltransferase: LMOSLCC2540_1492.
Step 2: Acetoacetyl-CoA + Acetyl-CoA <=> (S)-3-Hydroxy-3-methylglutaryl-CoA. (S)-3-Hydroxy-3-methylglutaryl-CoA + CoA <=> Acetyl-CoA + H2O + Acetoacetyl-CoA (R01978, EC 2.3.3.10). Catalysed by hydroxymethylglutaryl-CoA synthase: mvaS (LMOSLCC2540_1493).
Step 3: (S)-3-Hydroxy-3-methylglutaryl-CoA <=> (R)-Mevalonate. Reaction R02082. No gene is listed for this step.
Step 4: (R)-Mevalonate <=> (R)-5-Phosphomevalonate. ATP + (R)-Mevalonate <=> ADP + (R)-5-Phosphomevalonate (R02245, EC 2.7.1.36). Catalysed by mevalonate kinase: mvk (LMOSLCC2540_0011).
Step 5: (R)-5-Phosphomevalonate <=> (R)-5-Diphosphomevalonate. ATP + (R)-5-Phosphomevalonate <=> ADP + (R)-5-Diphosphomevalonate (R03245, EC 2.7.4.2). Catalysed by phosphomevalonate kinase: LMOSLCC2540_0012.
Step 6: (R)-5-Diphosphomevalonate <=> Isopentenyl diphosphate. Reaction R01121. No gene is listed for this step.
Step 7: Isopentenyl diphosphate <=> Dimethylallyl diphosphate. Reaction R01123 (fni), as in step 8 of module M00096.

## Ornithine-ammonia cycle (module M00978, partly present)
Step 1: Ammonia <=> L-Glutamine. ATP + L-Glutamate + Ammonia <=> ADP + Orthophosphate + L-Glutamine (R00253, EC 6.3.1.2). Catalysed by glutamine synthetase: glnA (LMOSLCC2540_1350).
Step 2: L-Glutamine <=> Carbamoyl phosphate. 2 ATP + L-Glutamine + HCO3- + H2O <=> 2 ADP + Orthophosphate + L-Glutamate + Carbamoyl phosphate (R00575, EC 6.3.5.5). Catalysed by carbamoyl-phosphate synthase large subunit: carB (LMOSLCC2540_1917); carbamoyl-phosphate synthase small subunit: carA (LMOSLCC2540_1918).
Step 3: Carbamoyl phosphate <=> L-Citrulline. Carbamoyl phosphate + L-Ornithine <=> Orthophosphate + L-Citrulline (R01398, EC 2.1.3.3). Catalysed by ornithine carbamoyltransferase: argF (LMOSLCC2540_1667).
Step 4: L-Citrulline <=> N-(L-Arginino)succinate. ATP + L-Citrulline + L-Aspartate <=> AMP + Diphosphate + N-(L-Arginino)succinate (R01954, EC 6.3.4.5). Catalysed by argininosuccinate synthase: argG (LMOSLCC2540_2185).
Step 5: N-(L-Arginino)succinate <=> L-Arginine. N-(L-Arginino)succinate <=> Fumarate + L-Arginine (R01086, EC 4.3.2.1). Catalysed by argininosuccinate lyase: argH (LMOSLCC2540_2186).
Step 6: L-Arginine <=> CO2 + Ammonia. Reaction R13308. No gene is listed for this step.

## Phenylalanine biosynthesis, chorismate => phenylpyruvate => phenylalanine (module M00024, partly present)
Step 1: Chorismate <=> Prephenate (R01715, EC 5.4.99.5). Catalysed by chorismate mutase: aroH (LMOSLCC2540_2007); 3-deoxy-7-phosphoheptulonate synthase / chorismate mutase: LMOSLCC2540_1679.
Step 2: Prephenate <=> Phenylpyruvate. Prephenate <=> Phenylpyruvate + H2O + CO2 (R01373, EC 4.2.1.51). Catalysed by prephenate dehydratase: pheA (LMOSLCC2540_1615).
Step 3: Phenylpyruvate <=> L-Phenylalanine. L-Phenylalanine + 2-Oxoglutarate <=> Phenylpyruvate + L-Glutamate (R00694, EC 2.6.1.1, 2.6.1.9). Catalysed by aspartate aminotransferase: aspB-1 (LMOSLCC2540_1978); histidinol-phosphate aminotransferase: hisC.

## Further reactions
* 15-cis-Phytoene <=> all-trans-Phytofluene. 15-cis-Phytoene + Acceptor <=> all-trans-Phytofluene + Reduced acceptor (R09692, EC 1.3.99.28, 1.3.99.29, 1.3.99.31). Catalysed by phytoene desaturase: LMOSLCC2540_1000.
* all-trans-Phytofluene <=> all-trans-zeta-Carotene. all-trans-Phytofluene + Acceptor <=> all-trans-zeta-Carotene + Reduced acceptor (R04787, EC 1.3.99.28, 1.3.99.29, 1.3.99.31). Catalysed by phytoene desaturase: LMOSLCC2540_1000.
* all-trans-zeta-Carotene <=> all-trans-Neurosporene. all-trans-zeta-Carotene + Reduced acceptor + Oxygen <=> all-trans-Neurosporene + 2 H2O + Acceptor (R04798, EC 1.3.99.26, 1.3.99.28, 1.3.99.31). Catalysed by phytoene desaturase: LMOSLCC2540_1000.
* all-trans-Neurosporene <=> Lycopene. all-trans-Neurosporene + Reduced acceptor + Oxygen <=> Lycopene + Acceptor + 2 H2O (R04800, EC 1.3.99.26, 1.3.99.31). Catalysed by phytoene desaturase: LMOSLCC2540_1000.
* (S)-3-Hydroxy-3-methylglutaryl-CoA <=> (R)-Mevalonate. (R)-Mevalonate + CoA + 2 NAD+ <=> (S)-3-Hydroxy-3-methylglutaryl-CoA + 2 NADH + 2 H+ (R02081, EC 1.1.1.88). Catalysed by hydroxymethylglutaryl-CoA reductase: LMOSLCC2540_0824.
* Hydrogen peroxide <=> Oxygen. 2 Hydrogen peroxide <=> Oxygen + 2 H2O (R00009, EC 1.11.1.6). Catalysed by catalase: kat (LMOSLCC2540_2838).
* Glycine <=> L-Serine. 5,10-Methylenetetrahydrofolate + Glycine + H2O <=> Tetrahydrofolate + L-Serine (R00945, EC 2.1.2.1). Catalysed by glycine hydroxymethyltransferase: glyA (LMOSLCC2540_2572).
* Glycine <=> Ammonia. Glycine + Tetrahydrofolate + NAD+ <=> 5,10-Methylenetetrahydrofolate + Ammonia + CO2 + NADH + H+ (R01221, EC 1.4.1.27). Catalysed by glycine cleavage system P protein (glycine dehydrogenase) subunit 1: gcvP1 (LMOSLCC2540_1399); glycine cleavage system P protein (glycine dehydrogenase) subunit 2: gcvP2 (LMOSLCC2540_1400); dihydrolipoyl dehydrogenase: pdhD (LMOSLCC2540_1055), LMOSLCC2540_1421; glycine cleavage system T protein (aminomethyltransferase): gcvT (LMOSLCC2540_1398); glycine cleavage system H protein: gcvH (LMOSLCC2540_2457).
* 5-Amino-6-(5'-phospho-D-ribitylamino)uracil <=> 5-Amino-6-(1-D-ribitylamino)uracil. 5-Amino-6-(5'-phospho-D-ribitylamino)uracil + H2O <=> 5-Amino-6-(1-D-ribitylamino)uracil + Orthophosphate (R07280, EC 3.1.3.104). Catalysed by 5-amino-6-(5-phospho-D-ribitylamino)uracil phosphatase: LMOSLCC2540_2361.
* Riboflavin <=> FMN. ATP + Riboflavin <=> ADP + FMN (R00549, EC 2.7.1.26). Catalysed by riboflavin kinase / FMN adenylyltransferase: ribF (LMOSLCC2540_1379).
* FMN <=> FAD. ATP + FMN <=> Diphosphate + FAD (R00161, EC 2.7.7.2). Catalysed by riboflavin kinase / FMN adenylyltransferase: ribF.
* 2-Methoxy-6-all-trans-polyprenyl-1,4-benzoquinol <=> 5-Methoxy-2-methyl-3-(all-trans-polyprenyl)benzene-1,4-diol. S-Adenosyl-L-methionine + 2-Methoxy-6-all-trans-polyprenyl-1,4-benzoquinol <=> S-Adenosyl-L-homocysteine + 5-Methoxy-2-methyl-3-(all-trans-polyprenyl)benzene-1,4-diol (R09737, EC 2.1.1.201). Catalysed by demethylmenaquinone methyltransferase / 2-methoxy-6-polyprenyl-1,4-benzoquinol methylase: menH.
* D-Fructose 6-phosphate <=> D-Mannose 6-phosphate. D-Mannose 6-phosphate <=> D-Fructose 6-phosphate (R00772, EC 5.3.1.8). Catalysed by mannose-6-phosphate isomerase: manA (LMOSLCC2540_2207).
* D-Mannose 6-phosphate <=> D-Mannose 1-phosphate (R01818, EC 5.4.2.8). Catalysed by phosphomannomutase: LMOSLCC2540_0862.
* Anthraniloyl-CoA <=> 2-Methylquinolin-4-ol. Anthraniloyl-CoA + 2 Malonyl-CoA <=> 2-Methylquinolin-4-ol + 3 CO2 + 3 CoA (R12049, EC 2.3.1.-). Catalysed by acyl carrier protein: acpA (LMOSLCC2540_1888).
* Indoleglycerol phosphate <=> Indole. Indoleglycerol phosphate <=> Indole + D-Glyceraldehyde 3-phosphate (R02340, EC 4.2.1.20). Catalysed by tryptophan synthase alpha chain: trpA; tryptophan synthase beta chain: trpB.
* L-Methionine <=> S-Adenosyl-L-methionine. Orthophosphate + Diphosphate + S-Adenosyl-L-methionine <=> ATP + L-Methionine + H2O (R00177, EC 2.5.1.6). Catalysed by S-adenosylmethionine synthetase: metK (LMOSLCC2540_1747).
* Acetyl-CoA + Oxaloacetate <=> Citrate. Citrate + CoA <=> Acetyl-CoA + H2O + Oxaloacetate (R00351, EC 2.3.3.1, 2.3.3.5). Catalysed by citrate synthase: citZ (LMOSLCC2540_1647).
* Citrate <=> cis-Aconitate. Citrate <=> cis-Aconitate + H2O (R01325, EC 4.2.1.3). Catalysed by aconitate hydratase: acnA (LMOSLCC2540_1721).
* cis-Aconitate <=> Isocitrate. Isocitrate <=> cis-Aconitate + H2O (R01900, EC 4.2.1.3). Catalysed by aconitate hydratase: acnA.
* Fe-coproporphyrin III <=> Heme. Fe-coproporphyrin III + 2 Hydrogen peroxide <=> Heme + 2 CO2 + 4 H2O (R11522, EC 1.3.98.5). Catalysed by hydrogen peroxide-dependent heme synthase: LMOSLCC2540_2210.
* L-Arogenate <=> L-Phenylalanine. L-Arogenate <=> L-Phenylalanine + H2O + CO2 (R00691, EC 4.2.1.51). Catalysed by prephenate dehydratase: pheA.
* trans,trans-Farnesyl diphosphate <=> di-trans,poly-cis-Undecaprenyl diphosphate. trans,trans-Farnesyl diphosphate + 8 Isopentenyl diphosphate <=> di-trans,poly-cis-Undecaprenyl diphosphate + 8 Diphosphate (R06447, EC 2.5.1.31). Catalysed by undecaprenyl diphosphate synthase: uppS (LMOSLCC2540_1365).
* trans,trans-Farnesyl diphosphate <=> all-trans-Heptaprenyl diphosphate. trans,trans-Farnesyl diphosphate + 4 Isopentenyl diphosphate <=> all-trans-Heptaprenyl diphosphate + 4 Diphosphate (R09247, EC 2.5.1.30). Catalysed by heptaprenyl diphosphate synthase component 1: hepS (LMOSLCC2540_2013); heptaprenyl diphosphate synthase component 2: hepT (LMOSLCC2540_2011).
* Acyl-carrier protein + Malonyl-CoA <=> Malonyl-[acyl-carrier protein]. Malonyl-CoA + Acyl-carrier protein <=> CoA + Malonyl-[acyl-carrier protein] (R01626, EC 2.3.1.39). Catalysed by [acyl-carrier-protein] S-malonyltransferase: fabD (LMOSLCC2540_1890).
